Model Exported from COBRA Toolbox (emilpaulitz/PCM): MetaCyc:L-arginine biosynthesis II (acetyl cycle)
Organism: Arabidopsis thaliana
10 reactions and 12 genes.

reaction | equation | compartment | EC | gene rule | PMID
R01086: 2-(Nomega-L-arginino)succinate arginine-lyase (fumarate-forming) | N-(L-Arginino)succinate <=> L-Arginine + 2 H+, proton + Fumarate | chloroplast | 4.3.2.1 | - | -
R02282: N2-Acetyl-L-ornithine:L-glutamate N-acetyltransferase | Glutamate + H+, proton + N-Acetylornithine => L-Ornithine + N-Acetyl-L-glutamate | chloroplast | 2.3.1.35 | T459_22913 | -
R01398: Carbamoyl-phosphate:L-ornithine carbamoyltransferase | L-Ornithine + Carbamoyl phosphate <=> Orthophosphate + L-Citrulline | chloroplast | 2.1.3.3 | - | -
R01954: L-Citrulline:L-aspartate ligase (AMP-forming) | Adenosine 5-triphosphate + Aspartate + L-Citrulline => Diphosphate, Pyrophosphate + Adenosine 5-monophosphate + N-(L-Arginino)succinate | chloroplast | 6.3.4.5 | T459_27143 | -
R02649: ATP:N-acetyl-L-glutamate 5-phosphotransferase | Adenosine 5-triphosphate + H+, proton + N-Acetyl-L-glutamate <=> Adenosine 5-diphosphate + N-Acetyl-L-glutamate 5-phosphate | chloroplast | 2.7.2.8 | - | -
R03443: N-acetyl-L-glutamate-5-semialdehyde:NADP+ 5-oxidoreductase (phosphrylating) | NADP+ + Orthophosphate + H+, proton + N-Acetyl-L-glutamate 5-semialdehyde <=> NADPH + N-Acetyl-L-glutamate 5-phosphate | chloroplast | 1.2.1.38 | - | -
R00259: acetyl-CoA:L-glutamate N-acetyltransferase | [FA0705] CoA 2:0 [Acetyl coenzyme A] + Glutamate + H+, proton <=> CoA + N-Acetyl-L-glutamate | chloroplast | 2.3.1.1 | AT2G37500 [At2g37500] or NAGS2 [At4g37670] or NAGS1 [At2g22910] | -
R02283: N2-Acetyl-L-ornithine:2-oxoglutarate aminotransferase | alpha-Ketoglutarate, 2-Oxoglutarate + H+, proton + N-Acetylornithine <=> Glutamate + N-Acetyl-L-glutamate 5-semialdehyde | chloroplast | 2.6.1.11 | T459_00375 | -
GlnS_h: Gln synthetase | Adenosine 5-triphosphate + Ammonia + Glutamate => Adenosine 5-diphosphate + Orthophosphate + Glutamine + H+, proton | chloroplast | 6.3.1.2 | T459_02814 or lcl_AYRZ02000001.1_prot_PHT94932.1_2814 or lcl_AYRZ02000005.1_prot_PHT80767.1_221 or lcl_AYRZ02000005.1_prot_PHT81885.1_1339 | -
CBPS_h: CBP synthase | H2O, water + 2 Adenosine 5-triphosphate + Glutamine + Bicarbonate => 2 Adenosine 5-diphosphate + Orthophosphate + Glutamate + 2 H+, proton + Carbamoyl phosphate | chloroplast | 6.3.5.5 | CARB [At1g29900] and CARA [At3g27740] | -

Genes: T459_27143, T459_22913, T459_00375, CARB, CARA, T459_02814, lcl_AYRZ02000001.1_prot_PHT94932.1_2814, lcl_AYRZ02000005.1_prot_PHT80767.1_221, lcl_AYRZ02000005.1_prot_PHT81885.1_1339, AT2G37500, NAGS2, NAGS1